Cardiolipin Biosynthesis CL(16:0/16:0/16:0/18:1(9Z)) (SMP0080869, PW081885)

Organism: Arabidopsis thaliana
Category: Metabolic

Reactions
1. NADH + Dihydroxyacetone phosphate + Hydrogen Ion => NAD + Glycerol 3-phosphate; catalyst: Glycerol-3-phosphate dehydrogenase [NAD(+)], chloroplastic (DHAPRD)
2. Palmityl-CoA + Glycerol 3-phosphate => Coenzyme A + LPA(16:0/0:0); catalyst: glycerol-3-phosphate acyltransferase 1 (GPAT1)
3. Palmityl-CoA + LPA(16:0/0:0) => Coenzyme A + PA(16:0/16:0); catalyst: 1-acyl-sn-glycerol-3-phosphate acyltransferase 3 (LPAT3)
4. Transport: PA(16:0/16:0) [Mitochondrial Outer Membrane] => PA(16:0/16:0) [Mitochondrial Inner Membrane]
5. Cytidine triphosphate + PA(16:0/16:0) => Pyrophosphate + CDP-DG(16:0/16:0); catalyst: Phosphatidate cytidylyltransferase 1 (CDS1); EC 2.7.7.41
6. Glycerol 3-phosphate + CDP-DG(16:0/16:0) => Cytidine monophosphate + PGP(16:0/16:0); catalyst: CDP-diacylglycerol--glycerol-3-phosphate 3-phosphatidyltransferase 1, chloroplastic (PGP1); EC 2.7.8.5
7. Water + PGP(16:0/16:0) => PG(16:0/16:0) + Phosphate; catalyst: Putative dual specificity protein phosphatase DSP8 (AT2G35680)
8. PG(16:0/16:0) + CDP-DG(16:0/18:1(9Z)) => Cytidine monophosphate + CL(16:0/16:0/16:0/18:1(9Z)); catalyst: Cardiolipin synthase (CMP-forming), mitochondrial (CLS)

Linked pathways
Glycolysis via Dihydroxyacetone phosphate

Proteins
Cardiolipin synthase (CMP-forming), mitochondrial (CLS, Q93YW7); Phosphatidate cytidylyltransferase 1 (CDS1, O04928); 1-acyl-sn-glycerol-3-phosphate acyltransferase 3 (LPAT3, Q9SYC8); Putative dual specificity protein phosphatase DSP8 (AT2G35680, Q9ZQP1); glycerol-3-phosphate acyltransferase 1 (GPAT1, Q9SHJ5); CDP-diacylglycerol--glycerol-3-phosphate 3-phosphatidyltransferase 1, chloroplastic (PGP1, O80952); Glycerol-3-phosphate dehydrogenase [NAD(+)] 1, chloroplastic (DHAPRD, Q9SCX9)

Metabolites
CDP-DG(16:0/16:0); CDP-DG(16:0/18:1(9Z)); CL(16:0/16:0/16:0/18:1(9Z)); Coenzyme A; Cytidine monophosphate; Cytidine triphosphate; Dihydroxyacetone phosphate; Glycerol 3-phosphate; Hydrogen Ion; LPA(16:0/0:0); NAD; NADH; PA(16:0/16:0); PG(16:0/16:0); PGP(16:0/16:0); Palmityl-CoA; Phosphate; Pyrophosphate; Water

Description
Cardiolipin (CL) is an important component of the inner mitochondrial membrane, and it is essential for the optimal function of numerous enzymes that are involved in mitochondrial energy metabolism (Wikipedia). Cardiolipin biosynthesis occurs mainly in the mitochondria. All membrane-localized enzymes are coloured dark green in the image. First, dihydroxyacetone phosphate (or glycerone phosphate) from glycolysis is used by the chloroplastic enzyme glycerol-3-phosphate dehydrogenase [NAD(+)] to synthesize sn-glycerol 3-phosphate. Second, the mitochondrial enzyme glycerol-3-phosphate acyltransferase esterifies an acyl-group to the sn-1 position of sn-glycerol 3-phosphate to form 1-acyl-sn-glycerol 3-phosphate (lysophosphatidic acid or LPA). Third, the enzyme 1-acyl-sn-glycerol-3-phosphate acyltransferase converts LPA into phosphatidic acid (PA or 1,2-diacyl-sn-glycerol 3-phosphate) by esterifying an acyl-group to the sn-2 position of the glycerol backbone. PA is then transferred to the inner mitochondrial membrane to continue cardiolipin synthesis. Fourth, magnesium-dependent phosphatidate cytidylyltransferase catalyzes the conversion of PA into CDP-diacylglycerol. Fifth, CDP-diacylglycerol--glycerol-3-phosphate 3-phosphatidyltransferase synthesizes phosphatidylglycerophosphate (PGP). Sixth, phosphatidylglycerophosphatase and protein-tyrosine phosphatase dephosphorylates PGP to form phosphatidylglycerol (PG). Last, cardiolipin synthase catalyzes the synthesis of cardiolipin by transferring a phosphatidyl group from a second CDP-diacylglycerol to PG. It requires a divalent metal cation cofactor.